SRR9274694.asm1 (Gibbons-Lab/2021_microbiome_course_data): Fatty Acid Metabolism
Organism: an organism or community that the file does not name
33 reactions and 11 genes.
The model file names no subsystems; reactions are grouped by the subsystem or pathway that their identifiers have in BiGG, VMH, KEGG or MetaCyc, so a group may be only a fragment of its pathway.

1. 3 hydroxyacyl CoA dehydratase  3 hydroxy  4Z  decenyl CoA
   3 Hydroxy 4Z decenoyl CoA ⇌ 2 trans 4 cis decadienoyl CoA + H2O  (cytosol)
   Genes: k141_224_32

2. Linoleoyl-CoA hydrolase (18:2(9Z,12Z)), EC 3.1.2.2
   H2O + Linoleic coenzyme A → CoA + H+ + Linoleic acid (all cis C18:2) n-6  (cytosol)

3. Fatty acid  CoA ligase  tetradecenoate, EC 6.2.1.3
   ATP + CoA + Tetradecenoate (n-C14:1) → AMP + Diphosphate + Tetradecenoyl-CoA (n-C14:1CoA)  (cytosol)
   Genes: k141_105_31 or k141_1079_12 or k141_1916_167 or k141_961_4 or k141_961_65

4. Fatty acid  CoA ligase  hexanoate
   ATP + CoA + Hexanoate (n-C6:0) → AMP + Hexanoyl-CoA (n-C6:0CoA) + Diphosphate  (cytosol)
   Genes: k141_961_65

5. Fatty acid  CoA ligase  heptanoate transport via vectoral Co A coupling
   ATP [cytosol] + CoA [cytosol] + H+ [periplasm] + Heptanoate [periplasm] → AMP [cytosol] + H+ [cytosol] + Heptanoyl-COA [cytosol] + Diphosphate [cytosol]
   Genes: k141_2793_27 or k141_961_65

6. Acyl CoA dehydrogenase  heptanoyl CoA
   FAD + Heptanoyl-COA + 2 H+ ⇌ FADH2 + Hep 2 enoyl CoA  (cytosol)

7. Fatty acid CoA thioesterase  heptanoate
   H2O + Heptanoyl-COA → CoA + H+ + Heptanoate  (cytosol)

8. Acyl-CoA synthetase (7:0)
   ATP + CoA + Heptanoate → AMP + Heptanoyl-COA + Diphosphate  (cytosol)
   Genes: k141_1079_12 or k141_961_65

9. Fatty acid  CoA ligase  Phenyl pentanoate transport via vectoral Co A coupling
   ATP [cytosol] + CoA [cytosol] + H+ [periplasm] + 5 phenylvaleric acid [periplasm] → AMP [cytosol] + H+ [cytosol] + Diphosphate [cytosol] + Phenyl Pentanoyl CoA Phe C50CoA [cytosol]
   Genes: k141_2793_27 or k141_961_65

10. Acyl CoA dehydrogenase  Phenylpentanoyl CoA
   FAD + Phenyl Pentanoyl CoA Phe C50CoA + 2 H+ ⇌ FADH2 + Phenyl pent 2 enoyl CoA  (cytosol)

11. Fatty acid  CoA ligase  Phenyl hexanoate transport via vectoral Co A coupling
   ATP [cytosol] + CoA [cytosol] + H+ [periplasm] + 6 Phenylhexanoic acid [periplasm] → AMP [cytosol] + H+ [cytosol] + Phenyl Hexanoyl CoA Phe C160CoA [cytosol] + Diphosphate [cytosol]
   Genes: k141_2793_27 or k141_961_65

12. Acyl CoA dehydrogenase  Phenylhexanoyl CoA
   FAD + Phenyl Hexanoyl CoA Phe C160CoA + 2 H+ ⇌ FADH2 + Phenyl hexa 2 enoyl CoA  (cytosol)

13. Fatty acid  CoA ligase  Phenyl heptanoate transport via vectoral Co A coupling
   ATP [cytosol] + CoA [cytosol] + H+ [periplasm] + 7 Phenylheptanoic acid [periplasm] → AMP [cytosol] + H+ [cytosol] + Phenyl Heptanoyl CoA Phe C70CoA [cytosol] + Diphosphate [cytosol]
   Genes: k141_2793_27 or k141_961_65

14. Acyl CoA dehydrogenase  Phenylheptanoyl CoA
   FAD + Phenyl Heptanoyl CoA Phe C70CoA + 2 H+ ⇌ FADH2 + Phenyl hepta 2 enoyl CoA  (cytosol)

15. Fatty acid  CoA ligase  Phenyl octanoate transport via vectoral Co A coupling
   ATP [cytosol] + CoA [cytosol] + H+ [periplasm] + 8 Phenyloctanoic acid [periplasm] → AMP [cytosol] + H+ [cytosol] + Phenyl Octanoyl CoA Phe C80CoA [cytosol] + Diphosphate [cytosol]
   Genes: k141_2793_27 or k141_961_65

16. Acyl CoA dehydrogenase  Phenyloctanoyl CoA
   FAD + Phenyl Octanoyl CoA Phe C80CoA + 2 H+ ⇌ FADH2 + Phenyl octa 2 enoyl CoA  (cytosol)

17. 3 hydroxyacyl CoA dehydrogenase  3 oxo  4Z  decenyl CoA
   3 Hydroxy 4Z decenoyl CoA + NAD+ → 3 oxo 4Z decenoyl CoA + H+ + NADH  (cytosol)

18. Palmitoyl Coenzyme A Hydrolase
   H2O + Vaccenyl coenzyme A → CoA + H+ + Vaccenic acid  (cytosol)

19. Malonyl-CoA Decarboxylase cytoplasmic, EC 4.1.1.9
   H+ + Malonyl CoA → Acetyl-CoA + CO2  (cytosol)
   Genes: k141_1144_24 and k141_211_129

20. Fatty acid synthase  n C80   lumped reaction, EC 2.3.1.85
   Acetyl-CoA + 8 H+ + 3 Malonyl CoA + 6 NADPH → 3 CO2 + 4 CoA + 2 H2O + 6 NADP+ + Octanoate (n-C8:0)  (cytosol)
   Genes: k141_309_13

21. Fatty acid synthase  n C100, EC 2.3.1.85
   3 H+ + Malonyl CoA + 2 NADPH + Octanoate (n-C8:0) → CO2 + CoA + Decanoate (n-C10:0) + H2O + 2 NADP+  (cytosol)
   Genes: k141_309_13

22. Fatty acid synthase  n C120, EC 2.3.1.85
   Decanoate (n-C10:0) + 3 H+ + Malonyl CoA + 2 NADPH → CO2 + CoA + Dodecanoate (n-C12:0) + H2O + 2 NADP+  (cytosol)
   Genes: k141_309_13

23. Fatty acid synthase  n C140, EC 2.3.1.85
   Dodecanoate (n-C12:0) + 3 H+ + Malonyl CoA + 2 NADPH → CO2 + CoA + H2O + 2 NADP+ + Tetradecanoate (n-C14:0)  (cytosol)
   Genes: k141_1444_315 or k141_309_13

24. Fatty acid synthase  n C160, EC 2.3.1.85
   3 H+ + Malonyl CoA + 2 NADPH + Tetradecanoate (n-C14:0) → CO2 + CoA + H2O + Hexadecanoate (n-C16:0) + 2 NADP+  (cytosol)
   Genes: k141_309_13

25. Fatty acid synthase  n C180, EC 2.3.1.85
   3 H+ + Hexadecanoate (n-C16:0) + Malonyl CoA + 2 NADPH → CO2 + CoA + H2O + 2 NADP+ + Octadecanoate (n-C18:0)  (cytosol)
   Genes: k141_309_13

26. Fatty acid synthase  n C181
   4 H+ + Hexadecanoate (n-C16:0) + Malonyl CoA + 3 NADPH + O2 → CO2 + CoA + 3 H2O + 3 NADP+ + Octadecenoate (n-C18:1)  (cytosol)
   Genes: k141_309_13

27. Fatty acid synthase  n C161
   4 H+ + Malonyl CoA + 3 NADPH + O2 + Tetradecanoate (n-C14:0) → CO2 + CoA + 3 H2O + Hexadecenoate (n-C16:1) + 3 NADP+  (cytosol)
   Genes: k141_309_13

28. Long-Chain-Fatty-Acid Coenzyme A Ligase
   ATP + CoA + Dodecanoate (n-C12:0) → AMP + Dodecanoyl-CoA (n-C12:0CoA) + Diphosphate  (cytosol)
   Genes: k141_1079_12 or k141_1916_167 or k141_961_4 or k141_961_65

29. PLIPA1E160, EC 3.1.1.32
   H2O + Phosphatidylethanolamine (dihexadecanoyl, n-C16:0) → 2-Acyl-sn-glycero-3-phosphoethanolamine (n-C16:0) + H+ + Hexadecanoate (n-C16:0)  (cytosol)

30. Fatty acid CoA thioesterase  pentanoate
   H2O + Pentanoyl-CoA → CoA + H+ + Pentanoate  (cytosol)

31. Fatty acid  CoA ligase  pentanoate
   ATP + CoA + Pentanoate → AMP + Diphosphate + Pentanoyl-CoA  (cytosol)
   Genes: k141_961_65

32. Fatty acid CoA thioesterase  nonanoate
   H2O + Nonanoyl CoA → CoA + H+ + Nonanoate  (cytosol)

33. Fatty acid  CoA ligase  nonanoic acid
   ATP + CoA + Nonanoate → AMP + Nonanoyl CoA + Diphosphate  (cytosol)
   Genes: k141_961_65